Cardiolipin Biosynthesis CL(13:0/14:0/i-22:0/24:0) (SMP0225861)

Organism: Homo sapiens
Category: Metabolite Pathway / Metabolic

Summary
Cardiolipin (CL) is an important component of the inner mitochondrial membrane where it constitutes about 20% of the total lipid composition. It is essential for the optimal function of numerous enzymes that are involved in mitochondrial energy metabolism (Wikipedia). Cardiolipin biosynthesis occurs mainly in the mitochondria, but there also exists an alternative synthesis route for CDP-diacylglycerol that takes place in the endoplasmic reticulum. This second route may supplement this pathway. All membrane-localized enzymes are coloured dark green in the image. First, dihydroxyacetone phosphate (or glycerone phosphate) from glycolysis is used by the cytosolic enzyme glycerol-3-phosphate dehydrogenase [NAD(+)] to synthesize sn-glycerol 3-phosphate. Second, the mitochondrial outer membrane enzyme glycerol-3-phosphate acyltransferase esterifies an acyl-group to the sn-1 position of sn-glycerol 3-phosphate to form 1-acyl-sn-glycerol 3-phosphate (lysophosphatidic acid or LPA). Third, the enzyme 1-acyl-sn-glycerol-3-phosphate acyltransferase converts LPA into phosphatidic acid (PA or 1,2-diacyl-sn-glycerol 3-phosphate) by esterifying an acyl-group to the sn-2 position of the glycerol backbone. PA is then transferred to the inner mitochondrial membrane to continue cardiolipin synthesis. Fourth, magnesium-dependent phosphatidate cytidylyltransferase catalyzes the conversion of PA into CDP-diacylglycerol. Fifth, CDP-diacylglycerol--glycerol-3-phosphate 3-phosphatidyltransferase synthesizes phosphatidylglycerophosphate (PGP). Sixth, phosphatidylglycerophosphatase and protein-tyrosine phosphatase dephosphorylates PGP to form phosphatidylglycerol (PG). Last, cardiolipin synthase catalyzes the synthesis of cardiolipin by transferring a phosphatidyl group from a second CDP-diacylglycerol to PG. It requires a divalent metal cation cofactor.

References
PMID 16678169, PMID 21173190, PMID 22409430, PMID 18238778, PMID 16460752, PMID 24549054, PMID 7772607, PMID 14702039, PMID 17974005